Metabolic pathways - Vulcanisaeta distributa (part 1 of 4)
KEGG pathway vdi01100
Organism: Vulcanisaeta distributa (Prokaryotes > Archaea > Thermoproteota > Vulcanisaeta)
Genes are placed on KEGG's reference pathway by orthology. The organism may not use every step.
Class: Pathway map

## Citrate cycle (TCA cycle, Krebs cycle) (module M00009, complete in this genome)
(1) Acetyl-CoA + Oxaloacetate <=> Citrate. Citrate + CoA <=> Acetyl-CoA + H2O + Oxaloacetate (R00351, EC 2.3.3.1, 2.3.3.3, 2.3.3.5). Catalysed by citrate synthase: Vdis_1845; citrate (Re)-synthase: Vdis_0198.
(2) Citrate <=> Isocitrate. Citrate <=> cis-Aconitate + H2O (R01325, EC 4.2.1.3). Catalysed by aconitate hydratase: Vdis_1256. Then: Isocitrate <=> cis-Aconitate + H2O (R01900, EC 4.2.1.3). Catalysed by aconitate hydratase: Vdis_1256. Alternatively: Citrate <=> Isocitrate (R01324, EC 4.2.1.3). Catalysed by aconitate hydratase: Vdis_1256.
(3) Isocitrate <=> 2-Oxoglutarate. Isocitrate + NADP+ <=> Oxalosuccinate + NADPH + H+ (R01899, EC 1.1.1.42). Catalysed by isocitrate dehydrogenase: Vdis_2027. Then: Oxalosuccinate <=> 2-Oxoglutarate + CO2 (R00268, EC 1.1.1.42). Catalysed by isocitrate dehydrogenase: Vdis_2027. Alternatively: Isocitrate + NADP+ <=> 2-Oxoglutarate + CO2 + NADPH + H+ (R00267, EC 1.1.1.42). Catalysed by isocitrate dehydrogenase: Vdis_2027.
(4) 2-Oxoglutarate + Enzyme N6-(lipoyl)lysine => [Dihydrolipoyllysine-residue succinyltransferase] S-succinyldihydrolipoyllysine. Reaction R00621 then R03316 or R01700. No gene is listed for this step.
(5) [Dihydrolipoyllysine-residue succinyltransferase] S-succinyldihydrolipoyllysine => Succinyl-CoA + Enzyme N6-(dihydrolipoyl)lysine. Reaction R02570. No gene is listed for this step.
(6) Enzyme N6-(dihydrolipoyl)lysine <=> Enzyme N6-(lipoyl)lysine. Enzyme N6-(dihydrolipoyl)lysine + NAD+ <=> Enzyme N6-(lipoyl)lysine + NADH + H+ (R07618, EC 1.8.1.4). Catalysed by dihydrolipoyl dehydrogenase: Vdis_0063.
* Alternative to steps 4-5: 2-Oxoglutarate <=> Succinyl-CoA. 2 Reduced ferredoxin + Succinyl-CoA + CO2 + 2 H+ <=> 2 Oxidized ferredoxin + 2-Oxoglutarate + CoA (R01197, EC 1.2.7.11, 1.2.7.3). Catalysed by 2-oxoglutarate/2-oxoacid ferredoxin oxidoreductase subunit alpha: Vdis_0392, Vdis_1454, Vdis_2276; 2-oxoglutarate/2-oxoacid ferredoxin oxidoreductase subunit beta: Vdis_1059, Vdis_1455, Vdis_1591, Vdis_2277; 2-oxoglutarate ferredoxin oxidoreductase subunit delta: Vdis_1592, Vdis_2275; 2-oxoglutarate ferredoxin oxidoreductase subunit gamma: Vdis_1593, Vdis_2278.
(7) Succinyl-CoA <=> Succinate. ATP + Succinate + CoA <=> ADP + Orthophosphate + Succinyl-CoA (R00405, EC 6.2.1.5). Catalysed by succinyl-CoA synthetase alpha subunit: Vdis_1096; succinyl-CoA synthetase beta subunit: Vdis_1097.
(8) Succinate <=> Fumarate. Quinone + Succinate <=> Hydroquinone + Fumarate (R02164, EC 1.3.5.1). Catalysed by succinate dehydrogenase flavoprotein subunit: Vdis_1813; succinate dehydrogenase iron-sulfur subunit: Vdis_0304; succinate dehydrogenase cytochrome b subunit: Vdis_0303; succinate dehydrogenase membrane anchor subunit: Vdis_0302.
(9) Fumarate <=> (S)-Malate. (S)-Malate <=> Fumarate + H2O (R01082, EC 4.2.1.2). Catalysed by fumarate hydratase subunit alpha: Vdis_2331; fumarate hydratase subunit beta: Vdis_2332; fumarate hydratase, class II: Vdis_1363.
(10) (S)-Malate <=> Oxaloacetate. (S)-Malate + NAD+ <=> Oxaloacetate + NADH + H+ (R00342, EC 1.1.1.37). Catalysed by malate dehydrogenase: Vdis_1757.

## Glycolysis (Embden-Meyerhof pathway), glucose => pyruvate (module M00001, complete in this genome)
(1) alpha-D-Glucose <=> alpha-D-Glucose 6-phosphate. ATP + alpha-D-Glucose <=> ADP + alpha-D-Glucose 6-phosphate (R01786, EC 2.7.1.2). Catalysed by glucokinase: Vdis_2196.
(2) alpha-D-Glucose 6-phosphate <=> D-Fructose 6-phosphate (R13199, EC 5.3.1.9). Catalysed by glucose/mannose-6-phosphate isomerase: Vdis_2389.
(3) D-Fructose 6-phosphate <=> D-Fructose 1,6-bisphosphate. ATP + D-Fructose 6-phosphate <=> ADP + D-Fructose 1,6-bisphosphate (R00756, EC 2.7.1.11). Catalysed by ATP-dependent phosphofructokinase / diphosphate-dependent phosphofructokinase: Vdis_0368.
(4) D-Fructose 1,6-bisphosphate <=> Glycerone phosphate + D-Glyceraldehyde 3-phosphate (R01068, EC 4.1.2.13). Catalysed by fructose 1,6-bisphosphate aldolase/phosphatase: fructose-bisphosphate aldolase (Vdis_1639); fructose-bisphosphate aldolase, class I: Vdis_0369.
(5) Glycerone phosphate <=> D-Glyceraldehyde 3-phosphate. D-Glyceraldehyde 3-phosphate <=> Glycerone phosphate (R01015, EC 5.3.1.1). Catalysed by triosephosphate isomerase (TIM): Vdis_1254.
(6) D-Glyceraldehyde 3-phosphate <=> 3-Phospho-D-glyceroyl phosphate. D-Glyceraldehyde 3-phosphate + Orthophosphate + NAD+ <=> 3-Phospho-D-glyceroyl phosphate + NADH + H+ (R01061, EC 1.2.1.59). Catalysed by glyceraldehyde-3-phosphate dehydrogenase (NAD(P)+) (phosphorylating): Vdis_1977. Alternatively: D-Glyceraldehyde 3-phosphate + Orthophosphate + NADP+ <=> 3-Phospho-D-glyceroyl phosphate + NADPH + H+ (R01063, EC 1.2.1.59). Catalysed by glyceraldehyde-3-phosphate dehydrogenase (NAD(P)+) (phosphorylating): Vdis_1977.
(7) 3-Phospho-D-glyceroyl phosphate <=> 3-Phospho-D-glycerate. ATP + 3-Phospho-D-glycerate <=> ADP + 3-Phospho-D-glyceroyl phosphate (R01512, EC 2.7.2.3). Catalysed by phosphoglycerate kinase: Vdis_1978.
* Alternative to steps 6-7: D-Glyceraldehyde 3-phosphate <=> 3-Phospho-D-glycerate. D-Glyceraldehyde 3-phosphate + H2O + 2 Oxidized ferredoxin <=> 3-Phospho-D-glycerate + 2 H+ + 2 Reduced ferredoxin (R07159, EC 1.2.7.6). Catalysed by glyceraldehyde-3-phosphate dehydrogenase (ferredoxin): Vdis_2526.
(8) 3-Phospho-D-glycerate <=> 2-Phospho-D-glycerate. 2-Phospho-D-glycerate <=> 3-Phospho-D-glycerate (R01518, EC 5.4.2.11, 5.4.2.12). Catalysed by 2,3-bisphosphoglycerate-dependent phosphoglycerate mutase: Vdis_0318; 2,3-bisphosphoglycerate-independent phosphoglycerate mutase: Vdis_1202.
(9) 2-Phospho-D-glycerate <=> Phosphoenolpyruvate. 2-Phospho-D-glycerate <=> Phosphoenolpyruvate + H2O (R00658, EC 4.2.1.11). Catalysed by enolase 1/2/3: Vdis_0734.
(10) Phosphoenolpyruvate <=> Pyruvate. ATP + Pyruvate <=> ADP + Phosphoenolpyruvate (R00200, EC 2.7.1.40). Catalysed by pyruvate kinase: Vdis_0717.

## Valine/isoleucine biosynthesis, pyruvate => valine / 2-oxobutanoate => isoleucine (module M00019, complete in this genome)
(1) Pyruvate <=> (S)-2-Acetolactate. (S)-2-Acetolactate + CO2 <=> 2 Pyruvate (R00226, EC 2.2.1.6). Catalysed by acetolactate synthase I/II/III large subunit: Vdis_0261, Vdis_0686; acetolactate synthase II small subunit: Vdis_0687.
(2) (S)-2-Acetolactate <=> 3-Hydroxy-3-methyl-2-oxobutanoic acid (R05071, EC 1.1.1.86). Catalysed by ketol-acid reductoisomerase: Vdis_0688, Vdis_1748.
(3) 3-Hydroxy-3-methyl-2-oxobutanoic acid => (R)-2,3-Dihydroxy-3-methylbutanoate. (R)-2,3-Dihydroxy-3-methylbutanoate + NADP+ <=> 3-Hydroxy-3-methyl-2-oxobutanoic acid + NADPH + H+ (R04440, EC 1.1.1.86). Catalysed by ketol-acid reductoisomerase: Vdis_0688, Vdis_1748.
* Alternative to steps 2-3: (S)-2-Acetolactate => (R)-2,3-Dihydroxy-3-methylbutanoate. (R)-2,3-Dihydroxy-3-methylbutanoate + NADP+ <=> (S)-2-Acetolactate + NADPH + H+ (R04439, EC 1.1.1.86). Catalysed by ketol-acid reductoisomerase: Vdis_0688, Vdis_1748.
(4) (R)-2,3-Dihydroxy-3-methylbutanoate <=> 3-Methyl-2-oxobutanoic acid. (R)-2,3-Dihydroxy-3-methylbutanoate <=> 3-Methyl-2-oxobutanoic acid + H2O (R04441, EC 4.2.1.9). Catalysed by dihydroxy-acid dehydratase: Vdis_0337.
(5) 3-Methyl-2-oxobutanoic acid <=> L-Valine. L-Valine + 2-Oxoglutarate <=> 3-Methyl-2-oxobutanoic acid + L-Glutamate (R01214, EC 2.6.1.42). Catalysed by branched-chain amino acid aminotransferase: Vdis_2391.
(6) New starting compound: 2-Oxobutanoate <=> (S)-2-Aceto-2-hydroxybutanoate. Pyruvate + 2-Oxobutanoate <=> (S)-2-Aceto-2-hydroxybutanoate + CO2 (R08648, EC 2.2.1.6). Catalysed by acetolactate synthase I/II/III large subunit: Vdis_0261, Vdis_0686; acetolactate synthase II small subunit: Vdis_0687.
(7) (S)-2-Aceto-2-hydroxybutanoate <=> (R)-3-Hydroxy-3-methyl-2-oxopentanoate (R05069, EC 1.1.1.86). Catalysed by ketol-acid reductoisomerase: Vdis_0688, Vdis_1748.
(8) (R)-3-Hydroxy-3-methyl-2-oxopentanoate => (R)-2,3-Dihydroxy-3-methylpentanoate. (R)-2,3-Dihydroxy-3-methylpentanoate + NADP+ <=> (R)-3-Hydroxy-3-methyl-2-oxopentanoate + NADPH + H+ (R05068, EC 1.1.1.86). Catalysed by ketol-acid reductoisomerase: Vdis_0688, Vdis_1748.
(9) (R)-2,3-Dihydroxy-3-methylpentanoate <=> (S)-3-Methyl-2-oxopentanoic acid. (R)-2,3-Dihydroxy-3-methylpentanoate <=> (S)-3-Methyl-2-oxopentanoic acid + H2O (R05070, EC 4.2.1.9). Catalysed by dihydroxy-acid dehydratase: Vdis_0337.
(10) (S)-3-Methyl-2-oxopentanoic acid <=> L-Isoleucine. L-Isoleucine + 2-Oxoglutarate <=> (S)-3-Methyl-2-oxopentanoic acid + L-Glutamate (R02199, EC 2.6.1.42). Catalysed by branched-chain amino acid aminotransferase: Vdis_2391.

## Gluconeogenesis, oxaloacetate => fructose-6P (module M00003, complete in this genome)
(1) Oxaloacetate <=> Phosphoenolpyruvate. GTP + Oxaloacetate <=> GDP + Phosphoenolpyruvate + CO2 (R00431, EC 4.1.1.32). Catalysed by phosphoenolpyruvate carboxykinase (GTP): Vdis_0741. Alternatively: ITP + Oxaloacetate <=> IDP + Phosphoenolpyruvate + CO2 (R00726, EC 4.1.1.32). Catalysed by phosphoenolpyruvate carboxykinase (GTP): Vdis_0741.
(2) Phosphoenolpyruvate <=> 2-Phospho-D-glycerate. Reaction R00658 (Vdis_0734), as in step 9 of module M00001.
(3) 2-Phospho-D-glycerate <=> 3-Phospho-D-glycerate. Reaction R01518 (Vdis_0318, Vdis_1202), as in step 8 of module M00001.
(4) 3-Phospho-D-glycerate <=> 3-Phospho-D-glyceroyl phosphate. Reaction R01512 (Vdis_1978), as in step 7 of module M00001.
(5) 3-Phospho-D-glyceroyl phosphate <=> D-Glyceraldehyde 3-phosphate. Reaction R01061 (Vdis_1977), as in step 6 of module M00001. Alternatively: Reaction R01063 (Vdis_1977), as in step 6 of module M00001.
(6) D-Glyceraldehyde 3-phosphate <=> Glycerone phosphate. Reaction R01015 (Vdis_1254), as in step 5 of module M00001.
(7) Glycerone phosphate + D-Glyceraldehyde 3-phosphate <=> D-Fructose 1,6-bisphosphate. Reaction R01068 (fructose-bisphosphate aldolase, Vdis_0369), as in step 4 of module M00001.
(8) D-Fructose 1,6-bisphosphate <=> D-Fructose 6-phosphate. D-Fructose 1,6-bisphosphate + H2O <=> D-Fructose 6-phosphate + Orthophosphate (R00762, EC 3.1.3.11). Catalysed by fructose 1,6-bisphosphate aldolase/phosphatase: fructose-bisphosphate aldolase.

## C5 isoprenoid biosynthesis, mevalonate pathway, archaea (module M00849, complete in this genome)
(1) Acetyl-CoA <=> Acetoacetyl-CoA. 2 Acetyl-CoA <=> CoA + Acetoacetyl-CoA (R00238, EC 2.3.1.16, 2.3.1.9). Catalysed by acetyl-CoA C-acetyltransferase: Vdis_0257, Vdis_0552, Vdis_0553, Vdis_1667, Vdis_1768, Vdis_1966; acetyl-CoA acyltransferase: Vdis_2251.
(2) Acetoacetyl-CoA + Acetyl-CoA <=> (S)-3-Hydroxy-3-methylglutaryl-CoA. (S)-3-Hydroxy-3-methylglutaryl-CoA + CoA <=> Acetyl-CoA + H2O + Acetoacetyl-CoA (R01978, EC 2.3.3.10). Catalysed by hydroxymethylglutaryl-CoA synthase: Vdis_2011.
(3) (S)-3-Hydroxy-3-methylglutaryl-CoA <=> (R)-Mevalonate. (R)-Mevalonate + CoA + 2 NADP+ <=> (S)-3-Hydroxy-3-methylglutaryl-CoA + 2 NADPH + 2 H+ (R02082, EC 1.1.1.34). Catalysed by hydroxymethylglutaryl-CoA reductase (NADPH): Vdis_1666.
(4) (R)-Mevalonate <=> (R)-5-Phosphomevalonate. ATP + (R)-Mevalonate <=> ADP + (R)-5-Phosphomevalonate (R02245, EC 2.7.1.36). Catalysed by mevalonate kinase: Vdis_2290.
(5) (R)-5-Phosphomevalonate <=> trans-Anhydromevalonate 5-phosphate. (R)-5-Phosphomevalonate <=> trans-Anhydromevalonate 5-phosphate + H2O (R12894, EC 4.2.1.182). Catalysed by phosphomecalonate degydratase small subunit: Vdis_2182; phosphomecalonate degydratase large subunit: Vdis_1832.
(6) trans-Anhydromevalonate 5-phosphate <=> Isopentenyl phosphate. trans-Anhydromevalonate 5-phosphate <=> Isopentenyl phosphate + CO2 (R12895, EC 4.1.1.126). Catalysed by flavin prenyltransferase: Vdis_0046; anhydromevalonate phosphate decarboxylase: Vdis_2362.
(7) From the product of step 3: (R)-Mevalonate <=> (R)-Mevalonate 3-phosphate. Reaction R10779. No gene is listed for this step.
(8) (R)-Mevalonate 3-phosphate <=> (R)-Mevalonate 3,5-bisphosphate. Reaction R10780. No gene is listed for this step.
(9) (R)-Mevalonate 3,5-bisphosphate <=> Isopentenyl phosphate. Reaction R10781. No gene is listed for this step.
(10) Isopentenyl phosphate <=> Isopentenyl diphosphate. ATP + Isopentenyl phosphate <=> ADP + Isopentenyl diphosphate (R10093, EC 2.7.4.26). Catalysed by isopentenyl phosphate kinase: Vdis_1766.
(11) Isopentenyl diphosphate <=> Dimethylallyl diphosphate (R01123, EC 5.3.3.2). Catalysed by isopentenyl-diphosphate Delta-isomerase: Vdis_1414.

## Coenzyme A biosynthesis, archaea, 2-oxoisovalerate => 4-phosphopantoate => CoA (module M00914, complete in this genome)
(1) 3-Methyl-2-oxobutanoic acid <=> 2-Dehydropantoate. 5,10-Methylenetetrahydrofolate + 3-Methyl-2-oxobutanoic acid + H2O <=> Tetrahydrofolate + 2-Dehydropantoate (R01226, EC 2.1.2.11). Catalysed by 3-methyl-2-oxobutanoate hydroxymethyltransferase: Vdis_0592.
(2) 2-Dehydropantoate <=> (R)-Pantoate. (R)-Pantoate + NADP+ <=> 2-Dehydropantoate + NADPH + H+ (R02472, EC 1.1.1.169). Catalysed by 2-dehydropantoate 2-reductase: Vdis_0590.
(3) (R)-Pantoate <=> (R)-4-Phosphopantoate. ATP + (R)-Pantoate <=> ADP + (R)-4-Phosphopantoate (R09378, EC 2.7.1.169). Catalysed by pantoate kinase: Vdis_0595.
(4) (R)-4-Phosphopantoate <=> D-4'-Phosphopantothenate. ATP + (R)-4-Phosphopantoate + beta-Alanine <=> AMP + Diphosphate + D-4'-Phosphopantothenate (R09379, EC 6.3.2.36). Catalysed by 4-phosphopantoate---beta-alanine ligase: Vdis_0593.
(5) D-4'-Phosphopantothenate <=> (R)-4'-Phosphopantothenoyl-L-cysteine. CTP + D-4'-Phosphopantothenate + L-Cysteine <=> CMP + Diphosphate + (R)-4'-Phosphopantothenoyl-L-cysteine (R04231, EC 6.3.2.5). Catalysed by phosphopantothenoylcysteine decarboxylase / phosphopantothenate---cysteine ligase: Vdis_0406.
(6) (R)-4'-Phosphopantothenoyl-L-cysteine <=> Pantetheine 4'-phosphate. (R)-4'-Phosphopantothenoyl-L-cysteine <=> Pantetheine 4'-phosphate + CO2 (R03269, EC 4.1.1.36). Catalysed by phosphopantothenoylcysteine decarboxylase / phosphopantothenate---cysteine ligase: Vdis_0406.
(7) Pantetheine 4'-phosphate <=> Dephospho-CoA. ATP + Pantetheine 4'-phosphate <=> Diphosphate + Dephospho-CoA (R03035, EC 2.7.7.3). Catalysed by pantetheine-phosphate adenylyltransferase: Vdis_1489.
(8) Dephospho-CoA <=> CoA. GTP + Dephospho-CoA <=> GDP + CoA (R12608, EC 2.7.1.237). Catalysed by GTP-dependent dephospho-CoA kinase: Vdis_2228.

## Methylcitrate cycle (module M00982, complete in this genome)
(1) Oxaloacetate + Propanoyl-CoA <=> 2-Methylcitrate. 2-Methylcitrate + CoA <=> Propanoyl-CoA + Oxaloacetate + H2O (R00931, EC 2.3.3.5). Catalysed by 2-methylcitrate synthase: Vdis_1845.
(2) 2-Methylcitrate <=> 2-Methyl-trans-aconitate. Reaction R11263. No gene is listed for this step.
(3) 2-Methyl-trans-aconitate <=> (Z)-But-2-ene-1,2,3-tricarboxylate. Reaction R11264. No gene is listed for this step.
* Alternative to steps 2-3: 2-Methylcitrate <=> (Z)-But-2-ene-1,2,3-tricarboxylate. 2-Methylcitrate <=> (Z)-But-2-ene-1,2,3-tricarboxylate + H2O (R04424, EC 4.2.1.79). Catalysed by 2-methylcitrate dehydratase: Vdis_1889.
(4) (Z)-But-2-ene-1,2,3-tricarboxylate <=> (2S,3R)-3-Hydroxybutane-1,2,3-tricarboxylate. (2S,3R)-3-Hydroxybutane-1,2,3-tricarboxylate <=> (Z)-But-2-ene-1,2,3-tricarboxylate + H2O (R04425, EC 4.2.1.99). Catalysed by aconitate hydratase A / 2-methylisocitrate dehydratase: Vdis_1256.
(5) (2S,3R)-3-Hydroxybutane-1,2,3-tricarboxylate <=> Succinate. (2S,3R)-3-Hydroxybutane-1,2,3-tricarboxylate <=> Pyruvate + Succinate (R00409, EC 4.1.3.30). Catalysed by methylisocitrate lyase: Vdis_1923.
(6) Succinate <=> Fumarate. Reaction R02164 (Vdis_1813, Vdis_0304, Vdis_0303, Vdis_0302), as in step 8 of module M00009.
(7) Fumarate <=> (S)-Malate. Reaction R01082 (Vdis_2331, Vdis_2332, Vdis_1363), as in step 9 of module M00009.
(8) (S)-Malate <=> Oxaloacetate. Reaction R00342 (Vdis_1757), as in step 10 of module M00009.

## Tryptophan biosynthesis, chorismate => tryptophan (module M00023, complete in this genome)
(1) Chorismate <=> Anthranilate. Chorismate + Ammonia <=> Anthranilate + Pyruvate + H2O (R00985, EC 4.1.3.27). Catalysed by anthranilate synthase component I: Vdis_0228; anthranilate synthase component II: Vdis_0229. Alternatively: Chorismate + L-Glutamine <=> Anthranilate + Pyruvate + L-Glutamate (R00986, EC 4.1.3.27). Catalysed by anthranilate synthase component I: Vdis_0228; anthranilate synthase component II: Vdis_0229.
(2) Anthranilate <=> N-(5-Phospho-D-ribosyl)anthranilate. N-(5-Phospho-D-ribosyl)anthranilate + Diphosphate <=> Anthranilate + 5-Phospho-alpha-D-ribose 1-diphosphate (R01073, EC 2.4.2.18). Catalysed by anthranilate phosphoribosyltransferase: Vdis_0226.
(3) N-(5-Phospho-D-ribosyl)anthranilate <=> 1-(2-Carboxyphenylamino)-1-deoxy-D-ribulose 5-phosphate (R03509, EC 5.3.1.24). Catalysed by phosphoribosylanthranilate isomerase: Vdis_0227.
(4) 1-(2-Carboxyphenylamino)-1-deoxy-D-ribulose 5-phosphate <=> Indoleglycerol phosphate. 1-(2-Carboxyphenylamino)-1-deoxy-D-ribulose 5-phosphate <=> Indoleglycerol phosphate + CO2 + H2O (R03508, EC 4.1.1.48). Catalysed by indole-3-glycerol phosphate synthase: Vdis_0223.
(5) Indoleglycerol phosphate <=> L-Tryptophan. L-Serine + Indoleglycerol phosphate <=> L-Tryptophan + D-Glyceraldehyde 3-phosphate + H2O (R02722, EC 4.2.1.20). Catalysed by tryptophan synthase alpha chain: Vdis_0224; tryptophan synthase beta chain: Vdis_0225; tryptophan synthase beta chain: Vdis_2212.

## De novo pyrimidine biosynthesis, glutamine (+ PRPP) => UMP (module M00051, complete in this genome)
(1) L-Glutamine <=> Carbamoyl phosphate. 2 ATP + L-Glutamine + HCO3- + H2O <=> 2 ADP + Orthophosphate + L-Glutamate + Carbamoyl phosphate (R00575, EC 6.3.5.5). Catalysed by carbamoyl-phosphate synthase large subunit: Vdis_0205; carbamoyl-phosphate synthase small subunit: Vdis_0204.
(2) Carbamoyl phosphate <=> N-Carbamoyl-L-aspartate. Carbamoyl phosphate + L-Aspartate <=> Orthophosphate + N-Carbamoyl-L-aspartate (R01397, EC 2.1.3.2). Catalysed by aspartate carbamoyltransferase catalytic subunit: Vdis_1104; aspartate carbamoyltransferase regulatory subunit: Vdis_1105.
(3) N-Carbamoyl-L-aspartate <=> (S)-Dihydroorotate. (S)-Dihydroorotate + H2O <=> N-Carbamoyl-L-aspartate (R01993, EC 3.5.2.3). Catalysed by dihydroorotase: Vdis_0234.
(4) (S)-Dihydroorotate <=> Orotate. (S)-Dihydroorotate + Fumarate <=> Orotate + Succinate (R01867, EC 1.3.98.1). Catalysed by dihydroorotate dehydrogenase (fumarate): Vdis_1107.
(5) Orotate + 5-Phospho-alpha-D-ribose 1-diphosphate <=> Orotidine 5'-phosphate. Orotidine 5'-phosphate + Diphosphate <=> Orotate + 5-Phospho-alpha-D-ribose 1-diphosphate (R01870, EC 2.4.2.10). Catalysed by orotate phosphoribosyltransferase: Vdis_1106.
(6) Orotidine 5'-phosphate <=> UMP. Orotidine 5'-phosphate <=> UMP + CO2 (R00965, EC 4.1.1.23). Catalysed by orotidine-5'-phosphate decarboxylase: Vdis_1308.

## Threonine biosynthesis, aspartate => homoserine => threonine (module M00018, complete in this genome)
(1) L-Aspartate <=> 4-Phospho-L-aspartate. ATP + L-Aspartate <=> ADP + 4-Phospho-L-aspartate (R00480, EC 2.7.2.4). Catalysed by aspartate kinase: Vdis_0609.
(2) 4-Phospho-L-aspartate <=> L-Aspartate 4-semialdehyde. L-Aspartate 4-semialdehyde + Orthophosphate + NADP+ <=> 4-Phospho-L-aspartate + NADPH + H+ (R02291, EC 1.2.1.11). Catalysed by aspartate-semialdehyde dehydrogenase: Vdis_0608.
(3) L-Aspartate 4-semialdehyde <=> L-Homoserine. L-Homoserine + NAD+ <=> L-Aspartate 4-semialdehyde + NADH + H+ (R01773, EC 1.1.1.3). Catalysed by homoserine dehydrogenase: Vdis_0607. Alternatively: L-Homoserine + NADP+ <=> L-Aspartate 4-semialdehyde + NADPH + H+ (R01775, EC 1.1.1.3). Catalysed by homoserine dehydrogenase: Vdis_0607.
(4) L-Homoserine <=> O-Phospho-L-homoserine. ATP + L-Homoserine <=> ADP + O-Phospho-L-homoserine (R01771, EC 2.7.1.39). Catalysed by homoserine kinase: Vdis_0529.
(5) O-Phospho-L-homoserine <=> L-Threonine. O-Phospho-L-homoserine + H2O <=> L-Threonine + Orthophosphate (R01466, EC 4.2.3.1). Catalysed by threonine synthase: Vdis_0606, Vdis_0629, Vdis_2493.

## Lysine biosynthesis, mediated by LysW, 2-aminoadipate => lysine (module M00031, complete in this genome)
(1) L-2-Aminoadipate <=> LysW-gamma-L-alpha-aminoadipate. L-2-Aminoadipate + alpha-Aminoadipate carrier protein LysW + ATP <=> LysW-gamma-L-alpha-aminoadipate + ADP + Orthophosphate (R09775, EC 6.3.2.43). Catalysed by [lysine-biosynthesis-protein LysW]---L-2-aminoadipate ligase: Vdis_0200.
(2) LysW-gamma-L-alpha-aminoadipate <=> LysW-gamma-L-alpha-aminoadipyl 6-phosphate. LysW-gamma-L-alpha-aminoadipate + ATP <=> LysW-gamma-L-alpha-aminoadipyl 6-phosphate + ADP (R09776, EC 2.7.2.17). Catalysed by [amino group carrier protein]-L-2-aminoadipate/L-glutamate 6-kinase: Vdis_0202.
(3) LysW-gamma-L-alpha-aminoadipyl 6-phosphate <=> LysW-gamma-L-alpha-aminoadipate 6-semialdehyde. LysW-gamma-L-alpha-aminoadipyl 6-phosphate + NADPH + H+ <=> LysW-gamma-L-alpha-aminoadipate 6-semialdehyde + NADP+ + Orthophosphate (R09777, EC 1.2.1.103). Catalysed by [amino group carrier protein]-6-phospho-L-2-aminoadipate/5-phospho-L-glutamate reductase: Vdis_0193.
(4) LysW-gamma-L-alpha-aminoadipate 6-semialdehyde <=> LysW-gamma-L-lysine. LysW-gamma-L-alpha-aminoadipate 6-semialdehyde + L-Glutamate <=> LysW-gamma-L-lysine + 2-Oxoglutarate (R09778, EC 2.6.1.118). Catalysed by [amino-group carrier protein]-gamma-(L-lysyl/L-ornithyl)-L-glutamate aminotransferase: Vdis_0197.
(5) LysW-gamma-L-lysine <=> L-Lysine. LysW-gamma-L-lysine + H2O <=> L-Lysine + alpha-Aminoadipate carrier protein LysW (R09779, EC 3.5.1.130). Catalysed by [amino group carrier protein]-lysine/ornithine hydrolase: Vdis_0199.

## Pyrimidine ribonucleotide biosynthesis, UMP => UDP/UTP,CDP/CTP (module M00052, complete in this genome)
(1) UMP <=> UDP. ATP + UMP <=> ADP + UDP (R00158, EC 2.7.4.22). Catalysed by uridylate kinase: Vdis_2456.
(2) UDP <=> UTP. ATP + UDP <=> ADP + UTP (R00156, EC 2.7.4.6). Catalysed by nucleoside-diphosphate kinase: Vdis_2035.
(3) UTP <=> CTP. ATP + UTP + Ammonia <=> ADP + Orthophosphate + CTP (R00571, EC 6.3.4.2). Catalysed by CTP synthase: Vdis_2344. Alternatively: ATP + UTP + L-Glutamine + H2O <=> ADP + Orthophosphate + CTP + L-Glutamate (R00573, EC 6.3.4.2). Catalysed by CTP synthase: Vdis_2344.
(4) CTP <=> CDP. ATP + CDP <=> ADP + CTP (R00570, EC 2.7.4.6). Catalysed by nucleoside-diphosphate kinase: Vdis_2035.

## Ornithine biosynthesis, mediated by LysW, glutamate => ornithine (module M00763, complete in this genome)
(1) L-Glutamate <=> LysW-L-glutamate. L-Glutamate + alpha-Aminoadipate carrier protein LysW + ATP <=> LysW-L-glutamate + ADP + Orthophosphate (R10929, EC 6.3.2.60). Catalysed by glutamate---[amino group carrier protein] ligase: Vdis_0196.
(2) LysW-L-glutamate <=> LysW-L-glutamyl 5-phosphate. LysW-L-glutamate + ATP <=> LysW-L-glutamyl 5-phosphate + ADP (R10930, EC 2.7.2.19). Catalysed by [amino group carrier protein]-L-2-aminoadipate/L-glutamate 6-kinase: Vdis_0202.
(3) LysW-L-glutamyl 5-phosphate <=> LysW-L-glutamate 5-semialdehyde. LysW-L-glutamyl 5-phosphate + NADPH + H+ <=> LysW-L-glutamate 5-semialdehyde + NADP+ + Orthophosphate (R10931, EC 1.2.1.106). Catalysed by [amino group carrier protein]-6-phospho-L-2-aminoadipate/5-phospho-L-glutamate reductase: Vdis_0193.
(4) LysW-L-glutamate 5-semialdehyde <=> LysW-L-ornithine. LysW-L-glutamate 5-semialdehyde + L-Glutamate <=> LysW-L-ornithine + 2-Oxoglutarate (R10932, EC 2.6.1.-). Catalysed by [amino-group carrier protein]-gamma-(L-lysyl/L-ornithyl)-L-glutamate aminotransferase: Vdis_0197.
(5) LysW-L-ornithine <=> L-Ornithine. LysW-L-ornithine + H2O <=> L-Ornithine + alpha-Aminoadipate carrier protein LysW (R10933, EC 3.5.1.132). Catalysed by [amino group carrier protein]-lysine/ornithine hydrolase: Vdis_0199.

## Thiamine biosynthesis, archaea, AIR (+ NAD+) => TMP/TPP (module M00896, complete in this genome)
(1) Glycine + NAD+ <=> ADP-5-ethyl-4-methylthiazole-2-carboxylate. NAD+ + Glycine + Hydrogen sulfide <=> Nicotinamide + ADP-5-ethyl-4-methylthiazole-2-carboxylate + 3 H2O (R12026, EC 2.4.2.59). Catalysed by sulfide-dependent adenosine diphosphate thiazole synthase: Vdis_2373.
(2) ADP-5-ethyl-4-methylthiazole-2-carboxylate <=> 2-(2-Carboxy-4-methylthiazol-5-yl)ethyl phosphate. Reaction R10711. No gene is listed for this step.
(3) New starting compound: Aminoimidazole ribotide <=> 4-Amino-2-methyl-5-(phosphooxymethyl)pyrimidine. Aminoimidazole ribotide + S-Adenosyl-L-methionine <=> 4-Amino-2-methyl-5-(phosphooxymethyl)pyrimidine + 5'-Deoxyadenosine + L-Methionine + Formate + CO (R03472, EC 4.1.99.17). Catalysed by phosphomethylpyrimidine synthase: Vdis_0190.
(4) 4-Amino-2-methyl-5-(phosphooxymethyl)pyrimidine <=> 4-Amino-5-hydroxymethyl-2-methylpyrimidine diphosphate. ATP + 4-Amino-2-methyl-5-(phosphooxymethyl)pyrimidine <=> ADP + 4-Amino-5-hydroxymethyl-2-methylpyrimidine diphosphate (R04509, EC 2.7.4.7). Catalysed by hydroxymethylpyrimidine kinase / phosphomethylpyrimidine kinase / thiamine-phosphate diphosphorylase: Vdis_2402.
(5) 4-Amino-5-hydroxymethyl-2-methylpyrimidine diphosphate + 2-(2-Carboxy-4-methylthiazol-5-yl)ethyl phosphate <=> Thiamin monophosphate. 4-Amino-5-hydroxymethyl-2-methylpyrimidine diphosphate + 2-(2-Carboxy-4-methylthiazol-5-yl)ethyl phosphate <=> Thiamin monophosphate + Diphosphate + CO2 (R10712, EC 2.5.1.3). Catalysed by thiamine-phosphate pyrophosphorylase: Vdis_1205; hydroxymethylpyrimidine kinase / phosphomethylpyrimidine kinase / thiamine-phosphate diphosphorylase: Vdis_2402.
(6) Thiamin monophosphate <=> Thiamin diphosphate. ATP + Thiamin monophosphate <=> ADP + Thiamin diphosphate (R00617, EC 2.7.4.16). Catalysed by thiamine-monophosphate kinase: Vdis_0764.

## Adenine ribonucleotide biosynthesis, IMP => ADP,ATP (module M00049, complete in this genome)
(1) IMP <=> N6-(1,2-Dicarboxyethyl)-AMP. GTP + IMP + L-Aspartate <=> GDP + Orthophosphate + N6-(1,2-Dicarboxyethyl)-AMP (R01135, EC 6.3.4.4). Catalysed by adenylosuccinate synthase: Vdis_2130.
(2) N6-(1,2-Dicarboxyethyl)-AMP <=> AMP. N6-(1,2-Dicarboxyethyl)-AMP <=> Fumarate + AMP (R01083, EC 4.3.2.2). Catalysed by adenylosuccinate lyase: Vdis_2131.
(3) AMP <=> ADP. ATP + AMP <=> 2 ADP (R00127, EC 2.7.4.3). Catalysed by adenylate kinase: Vdis_2369; adenylate kinase: Vdis_1475.
(4) ADP <=> ATP. ATP + NDP <=> ADP + Nucleoside triphosphate (R00331, EC 2.7.4.6). Catalysed by nucleoside-diphosphate kinase: Vdis_2035.

## Galactose degradation, Leloir pathway, galactose => alpha-D-glucose-1P (module M00632, complete in this genome)
(1) D-Galactose <=> alpha-D-Galactose (R10619, EC 5.1.3.3). Catalysed by aldose 1-epimerase: Vdis_2065.
(2) alpha-D-Galactose <=> alpha-D-Galactose 1-phosphate. ATP + alpha-D-Galactose <=> ADP + alpha-D-Galactose 1-phosphate (R01092, EC 2.7.1.6). Catalysed by galactokinase: Vdis_2115.
(3) alpha-D-Galactose 1-phosphate + UDP-glucose <=> UDP-alpha-D-galactose + D-Glucose 1-phosphate. UDP-glucose + alpha-D-Galactose 1-phosphate <=> D-Glucose 1-phosphate + UDP-alpha-D-galactose (R00955, EC 2.7.7.12). Catalysed by UDPglucose--hexose-1-phosphate uridylyltransferase: Vdis_2116.
(4) UDP-alpha-D-galactose <=> UDP-glucose. UDP-glucose <=> UDP-alpha-D-galactose (R00291, EC 5.1.3.2). Catalysed by UDP-glucose 4-epimerase: Vdis_0456, Vdis_1001.

## Leucine biosynthesis, 2-oxoisovalerate => 2-oxoisocaproate (module M00432, complete in this genome)
(1) 3-Methyl-2-oxobutanoic acid + Acetyl-CoA <=> alpha-Isopropylmalate. alpha-Isopropylmalate + CoA <=> Acetyl-CoA + 3-Methyl-2-oxobutanoic acid + H2O (R01213, EC 2.3.3.13). Catalysed by 2-isopropylmalate synthase: Vdis_0685, Vdis_0700.
(2) alpha-Isopropylmalate => (2R,3S)-3-Isopropylmalate. alpha-Isopropylmalate <=> 2-Isopropylmaleate + H2O (R03968, EC 4.2.1.33). Catalysed by 3-isopropylmalate/(R)-2-methylmalate dehydratase large subunit: Vdis_0696; 3-isopropylmalate/(R)-2-methylmalate dehydratase small subunit: Vdis_0699. Then: (2R,3S)-3-Isopropylmalate <=> 2-Isopropylmaleate + H2O (R04001, EC 4.2.1.33). Catalysed by 3-isopropylmalate/(R)-2-methylmalate dehydratase large subunit: Vdis_0696; 3-isopropylmalate/(R)-2-methylmalate dehydratase small subunit: Vdis_0699.
(3) (2R,3S)-3-Isopropylmalate <=> 4-Methyl-2-oxopentanoate. (2R,3S)-3-Isopropylmalate + NAD+ <=> (2S)-2-Isopropyl-3-oxosuccinate + NADH + H+ (R04426, EC 1.1.1.85). Catalysed by 3-isopropylmalate dehydrogenase: Vdis_0683. Then: 4-Methyl-2-oxopentanoate + CO2 <=> (2S)-2-Isopropyl-3-oxosuccinate (R01652). Non-enzymatic.

## Thiamine salvage pathway, HMP/HET => TMP (module M00899, complete in this genome)
(1) 5-(2-Hydroxyethyl)-4-methylthiazole <=> 4-Methyl-5-(2-phosphooxyethyl)thiazole. ATP + 5-(2-Hydroxyethyl)-4-methylthiazole <=> ADP + 4-Methyl-5-(2-phosphooxyethyl)thiazole (R04448, EC 2.7.1.50). Catalysed by hydroxyethylthiazole kinase: Vdis_0394.
(2) New starting compound: 4-Amino-5-hydroxymethyl-2-methylpyrimidine <=> 4-Amino-2-methyl-5-(phosphooxymethyl)pyrimidine. ATP + 4-Amino-5-hydroxymethyl-2-methylpyrimidine <=> ADP + 4-Amino-2-methyl-5-(phosphooxymethyl)pyrimidine (R03471, EC 2.7.1.49). Catalysed by hydroxymethylpyrimidine kinase / phosphomethylpyrimidine kinase / thiamine-phosphate diphosphorylase: Vdis_2402.
(3) 4-Amino-2-methyl-5-(phosphooxymethyl)pyrimidine <=> 4-Amino-5-hydroxymethyl-2-methylpyrimidine diphosphate. Reaction R04509 (Vdis_2402), as in step 4 of module M00896.
(4) 4-Amino-5-hydroxymethyl-2-methylpyrimidine diphosphate + 4-Methyl-5-(2-phosphooxyethyl)thiazole <=> Thiamin monophosphate. 4-Amino-5-hydroxymethyl-2-methylpyrimidine diphosphate + 4-Methyl-5-(2-phosphooxyethyl)thiazole <=> Diphosphate + Thiamin monophosphate (R03223, EC 2.5.1.3). Catalysed by thiamine-phosphate pyrophosphorylase: Vdis_1205; hydroxymethylpyrimidine kinase / phosphomethylpyrimidine kinase / thiamine-phosphate diphosphorylase: Vdis_2402.

## C10-C20 isoprenoid biosynthesis, bacteria (module M00364, complete in this genome)
(1) Dimethylallyl diphosphate + Isopentenyl diphosphate <=> Geranyl diphosphate. Dimethylallyl diphosphate + Isopentenyl diphosphate <=> Diphosphate + Geranyl diphosphate (R01658, EC 2.5.1.1). Catalysed by geranylgeranyl diphosphate synthase, type I: Vdis_1716, Vdis_1767.
(2) Geranyl diphosphate + Isopentenyl diphosphate <=> trans,trans-Farnesyl diphosphate. Geranyl diphosphate + Isopentenyl diphosphate <=> Diphosphate + trans,trans-Farnesyl diphosphate (R02003, EC 2.5.1.10). Catalysed by geranylgeranyl diphosphate synthase, type I: Vdis_1716, Vdis_1767.
(3) trans,trans-Farnesyl diphosphate + Isopentenyl diphosphate <=> Geranylgeranyl diphosphate. trans,trans-Farnesyl diphosphate + Isopentenyl diphosphate <=> Diphosphate + Geranylgeranyl diphosphate (R02061, EC 2.5.1.29). Catalysed by geranylgeranyl diphosphate synthase, type I: Vdis_1716, Vdis_1767.

## Pentose phosphate pathway, archaea, fructose-6P => ribose-5P (module M00580, complete in this genome)
(1) D-Fructose 6-phosphate <=> D-arabino-Hex-3-ulose 6-phosphate. D-arabino-Hex-3-ulose 6-phosphate <=> D-Fructose 6-phosphate (R05339, EC 5.3.1.27). Catalysed by 6-phospho-3-hexuloisomerase: Vdis_1032.
(2) D-arabino-Hex-3-ulose 6-phosphate <=> D-Ribulose 5-phosphate. D-Ribulose 5-phosphate + Formaldehyde <=> D-arabino-Hex-3-ulose 6-phosphate (R05338, EC 4.1.2.43). Catalysed by 3-hexulose-6-phosphate synthase: Vdis_1817.
(3) D-Ribulose 5-phosphate <=> D-Ribose 5-phosphate. D-Ribose 5-phosphate <=> D-Ribulose 5-phosphate (R01056, EC 5.3.1.6). Catalysed by ribose 5-phosphate isomerase A: Vdis_2487.

## Pyruvate oxidation, pyruvate => acetyl-CoA (module M00307, complete in this genome)
(1) Pyruvate + Thiamin diphosphate => 2-(alpha-Hydroxyethyl)thiamine diphosphate. Pyruvate + Thiamin diphosphate <=> 2-(alpha-Hydroxyethyl)thiamine diphosphate + CO2 (R00014, EC 2.2.1.6). Catalysed by acetolactate synthase I/II/III large subunit: Vdis_0261, Vdis_0686; acetolactate synthase II small subunit: Vdis_0687.
(2) 2-(alpha-Hydroxyethyl)thiamine diphosphate + Enzyme N6-(lipoyl)lysine => [Dihydrolipoyllysine-residue acetyltransferase] S-acetyldihydrolipoyllysine + Thiamin diphosphate. Reaction R03270. No gene is listed for this step.
(3) [Dihydrolipoyllysine-residue acetyltransferase] S-acetyldihydrolipoyllysine => Acetyl-CoA + Enzyme N6-(dihydrolipoyl)lysine. Reaction R02569. No gene is listed for this step.
* Alternative to steps 1-3: Pyruvate <=> Acetyl-CoA. Pyruvate + CoA + NAD+ <=> Acetyl-CoA + CO2 + NADH + H+ (R00209, EC 1.2.1.104). Catalysed by dihydrolipoyl dehydrogenase: Vdis_0063. Alternatively: 2 Reduced ferredoxin + Acetyl-CoA + CO2 + 2 H+ <=> 2 Oxidized ferredoxin + Pyruvate + CoA (R01196, EC 1.2.7.1, 1.2.7.11). Catalysed by pyruvate ferredoxin oxidoreductase alpha subunit: Vdis_0523, Vdis_0694, Vdis_1937, Vdis_1987; pyruvate ferredoxin oxidoreductase beta subunit: Vdis_0524, Vdis_0695, Vdis_1938, Vdis_1986; pyruvate ferredoxin oxidoreductase delta subunit: Vdis_0522, Vdis_0693, Vdis_1936, Vdis_1988; pyruvate ferredoxin oxidoreductase gamma subunit: Vdis_0692, Vdis_1935, Vdis_1989; 2-oxoglutarate/2-oxoacid ferredoxin oxidoreductase subunit alpha: Vdis_0392, Vdis_1454, Vdis_2276; 2-oxoglutarate/2-oxoacid ferredoxin oxidoreductase subunit beta: Vdis_1059, Vdis_1455, Vdis_1591, Vdis_2277.
(4) Enzyme N6-(dihydrolipoyl)lysine <=> Enzyme N6-(lipoyl)lysine. Reaction R07618 (Vdis_0063), as in step 6 of module M00009.

## Arginine biosynthesis, ornithine => arginine (module M00844, complete in this genome)
(1) Carbamoyl phosphate + L-Ornithine <=> L-Citrulline. Carbamoyl phosphate + L-Ornithine <=> Orthophosphate + L-Citrulline (R01398, EC 2.1.3.3). Catalysed by ornithine carbamoyltransferase: Vdis_2020.
(2) L-Citrulline + L-Aspartate <=> N-(L-Arginino)succinate. ATP + L-Citrulline + L-Aspartate <=> AMP + Diphosphate + N-(L-Arginino)succinate (R01954, EC 6.3.4.5). Catalysed by argininosuccinate synthase: Vdis_0211.
(3) N-(L-Arginino)succinate <=> L-Arginine + Fumarate. N-(L-Arginino)succinate <=> Fumarate + L-Arginine (R01086, EC 4.3.2.1). Catalysed by argininosuccinate lyase: Vdis_0206.

## Dicarboxylate-hydroxybutyrate cycle (module M00374, partly present)
(1) Acetyl-CoA <=> Pyruvate. Reaction R01196 (Vdis_0523, Vdis_0694, Vdis_1937, Vdis_1987, Vdis_0524, Vdis_0695, Vdis_1938, Vdis_1986, Vdis_0522, Vdis_0693, Vdis_1936, Vdis_1988, Vdis_0692, Vdis_1935, Vdis_1989, Vdis_0392, Vdis_1454, Vdis_2276, Vdis_1059, Vdis_1455, Vdis_1591, Vdis_2277), as in the alternative to steps 1-3 of module M00307.
(2) Pyruvate <=> Phosphoenolpyruvate. ATP + Pyruvate + H2O <=> AMP + Phosphoenolpyruvate + Orthophosphate (R00199, EC 2.7.9.2). Catalysed by pyruvate, water dikinase: Vdis_0230.
(3) Phosphoenolpyruvate <=> Oxaloacetate. Orthophosphate + Oxaloacetate <=> H2O + Phosphoenolpyruvate + CO2 (R00345, EC 4.1.1.31). Catalysed by phosphoenolpyruvate carboxylase: Vdis_0679.
(4) Oxaloacetate <=> (S)-Malate. Reaction R00342 (Vdis_1757), as in step 10 of module M00009.
